A KEGG organism pathway
Organism: Jeotgalibaca sp. MA1X17-3 (Prokaryotes > Bacteria > Bacilli > Jeotgalibaca)
Derived from the reference map by orthology, which does not show that the pathway is active here.

[Genes]
  LZ578_11220: undecaprenyl/decaprenyl-phosphate alpha-N-acetylglucosaminyl 1-phosphate transferase [K02851; EC 2.7.8.33, 2.7.8.35]

Name of this pathway: Exopolysaccharide biosynthesis - Jeotgalibaca sp. MA1X17-3
KEGG pathway jem00543
Class: Metabolism > Glycan biosynthesis and metabolism
